Cell wall biosynthesis in Escherichia coli KTE10
Subsystem of AGORA2 Escherichia coli KTE10, a genome-scale metabolic model of Escherichia coli KTE10, version 2.01. It holds 39 reactions and 39 genes.

1. R07384
   CMP + 2 proton + Plasmenylethanolamine <=> 1-Alkenyl-2-acylglycerol + CDP-ethanolamine(1-)  (cytosol)
   Genes: WP_000964131.1 or WCM_RS13740

2. Ethanolamine ammonia-lyase, EC 4.3.1.7
   Ethanolamine => Acetaldehyde + Ammonium  (cytosol)
   Genes: (WCM_RS01320 or WP_000769961.1) or (WCM_RS01325 or WP_000372364.1) or (WP_000423742.1 or WCM_RS08320)

3. Ethanolamine phosphorylase, EC 4.99.1.-
   Ethanolamine + hydrogenphosphate => (2-Aminoethyl)phosphonate + Hydrogen peroxide  (cytosol)
   Genes: WCM_RS19805

4. glucosamine-1-phosphate N-acetyltransferase, EC 2.3.1.157
   Acetyl-CoA + D-Glucosamine 1-phosphate => N-Acetyl-D-glucosamine 1-phosphate + Coenzyme A + proton  (cytosol)
   Genes: 1169330.3.1179_5_4.peg

5. glutamine synthetase (uaaAgld), EC 6.3.1.2
   ATP + Ammonium + Undecaprenyl-diphospho-N-acetylmuramoyl-(N-acetylglucosamine)-L-alanyl-D-glutamyl-L-lysyl-D-alanyl-D-alanine => ADP + proton + hydrogenphosphate + Undecaprenyl-diphospho-N-acetylmuramoyl-(N-acetylglucosamine)-L-alanyl-D-glutaminyl-L-lysyl-D-alanyl-D-alanine  (cytosol)
   Genes: WCM_RS17250

6. 3-hydroxybutyryl-CoA dehydrogenase, EC 1.1.1.157
   3-hydroxyadipyl-CoA + Nicotinamide adenine dinucleotide => 2 proton + Nicotinamide adenine dinucleotide - reduced + 3-Oxoadipyl-CoA  (cytosol)

7. Hexadecanoyl(palmitoyl)-glycerol-3-phosphate O-acyltransferase
   Glycerol 3-phosphate + fa6coa,Iso-C16:0 CoA Isohexadecanoyl-CoA <=> 1-hexadecanoyl-sn-glycerol 3-phosphate + Coenzyme A  (cytosol)
   Genes: (WP_001272796.1 or WCM_RS16225) or (WCM_RS08515 and WCM_RS21280)

8. phosphoglucosamine mutase, EC 5.4.2.10
   D-Glucosamine 1-phosphate <=> D-Glucosamine 6-phosphate  (cytosol)
   Genes: 1169330.3.578_3.peg

9. Stearoyl-glycerol-3-phosphate O-acyltransferase
   Glycerol 3-phosphate + Stearoyl-CoA (n-C18:0CoA) => 1-octadecanoyl-sn-glycerol 3-phosphate + Coenzyme A  (cytosol)
   Genes: (WP_001272796.1 or WCM_RS16225) or (WCM_RS21280 and WCM_RS08515)

10. Tetradecanoyl-CoA(myristoyl)-glycerol-3-phosphate O-acyltransferase
   Glycerol 3-phosphate + Tetradecanoyl-CoA (n-C14:0CoA) <=> 1-tetradecanoyl-sn-glycerol 3-phosphate + Coenzyme A  (cytosol)
   Genes: (WCM_RS16225 or WP_001272796.1) or (WCM_RS08515 and WCM_RS21280)

11. dTDP-4-amino-4,6-dideoxy-D-glucose transaminase, EC 2.6.1.59
   dTDP-4-dehydro-6-deoxy-alpha-D-glucose(2-) + L-glutamate => 2-Oxoglutarate + dTDP-4-amino-4,6-dideoxy-D-galactose  (cytosol)
   Genes: WCM_RS17605

12. dTDP-4-amino-4,6-dideoxy-D-glucose acetyltransferase, EC 2.3.1.210
   Acetyl-CoA + dTDP-4-amino-4,6-dideoxy-D-galactose => Coenzyme A + dTDP-4-acetamido-4,6-dideoxy-D-galactose + proton  (cytosol)
   Genes: WCM_RS17610

13. DTDP-4-Dehydrorhamnose 3, 5-Epimerase, EC 5.1.3.13
   dTDP-4-dehydro-6-deoxy-alpha-D-glucose(2-) => dTDP-4-dehydro-6-deoxy-L-mannose(2-)  (cytosol)
   Genes: WCM_RS03655 or WP_001515521.1

14. myristoyl-lipoteichoic acid synthesis (n=24), linked, N-acetylglucosamine substituted, EC 2.7.8.-
   Myristoyllipoteichoic acid (n=24), linked, unsubstituted + 24 UDP-N-acetyl-alpha-D-glucosamine(2-) <=> 24 proton + Myristoyllipoteichoic acid (n=24), linked, N-acetyl-D-glucosamine + 24 UDP  (cytosol)
   Genes: WCM_RS17640

15. palmitoyl-lipoteichoic acid synthesis (n=24), linked, N-acetylglucosamine substituted, EC 2.7.8.-
   Palmitoyllipoteichoic acid (n=24), linked, unsubstituted + 24 UDP-N-acetyl-alpha-D-glucosamine(2-) <=> 24 proton + Palmitoyllipoteichoic acid (n=24), linked, N-acetyl-D-glucosamine + 24 UDP  (cytosol)
   Genes: WCM_RS17640

16. stearoyl-lipoteichoic acid synthesis (n=24), linked, N-acetylglucosamine substituted, EC 2.7.8.-
   Stearoyllipoteichoic acid (n=24), linked, unsubstituted + 24 UDP-N-acetyl-alpha-D-glucosamine(2-) <=> 24 proton + Stearoyllipoteichoic acid (n=24), linked, N-acetyl-D-glucosamine + 24 UDP  (cytosol)
   Genes: WCM_RS17640

17. anteisopentadecanoyl-lipoteichoic acid synthesis (n=24), linked, N-acetylglucosamine substituted, EC 2.7.8.-
   Anteisopentadecanoyllipoteichoic acid (n=24), linked, unsubstituted + 24 UDP-N-acetyl-alpha-D-glucosamine(2-) <=> Anteisopentadecanoyllipoteichoic acid (n=24), linked, N-acetyl-D-glucosamine + 24 proton + 24 UDP  (cytosol)
   Genes: WCM_RS17640

18. anteisoheptadecanoyl-lipoteichoic acid synthesis (n=24), linked, N-acetylglucosamine substituted, EC 2.7.8.-
   Anteisoheptadecanoyllipoteichoic acid (n=24), linked, unsubstituted + 24 UDP-N-acetyl-alpha-D-glucosamine(2-) <=> Anteisoheptadecanoyllipoteichoic acid (n=24), linked, N-acetyl-D-glucosamine + 24 proton + 24 UDP  (cytosol)
   Genes: WCM_RS17640

19. isotetradecanoyl-lipoteichoic acid synthesis (n=24), linked, N-acetylglucosamine substituted, EC 2.7.8.-
   Isotetradecanoyllipoteichoic acid (n=24), linked, unsubstituted + 24 UDP-N-acetyl-alpha-D-glucosamine(2-) <=> 24 proton + Isotetradecanoyllipoteichoic acid (n=24), linked, N-acetyl-D-glucosamine + 24 UDP  (cytosol)
   Genes: WCM_RS17640

20. isopentadecanoyl-lipoteichoic acid synthesis (n=24), linked, N-acetylglucosamine substituted, EC 2.7.8.-
   Isopentadecanoyllipoteichoic acid (n=24), linked, unsubstituted + 24 UDP-N-acetyl-alpha-D-glucosamine(2-) <=> 24 proton + Isopentadecanoyllipoteichoic acid (n=24), linked, N-acetyl-D-glucosamine + 24 UDP  (cytosol)
   Genes: WCM_RS17640

21. isohexadecanoyl-lipoteichoic acid synthesis (n=24), linked, N-acetylglucosamine substituted, EC 2.7.8.-
   Isohexadecanoyllipoteichoic acid (n=24), linked, unsubstituted + 24 UDP-N-acetyl-alpha-D-glucosamine(2-) <=> 24 proton + Isohexadecanoyllipoteichoic acid (n=24), linked, N-acetyl-D-glucosamine + 24 UDP  (cytosol)
   Genes: WCM_RS17640

22. isoheptadecanoyl-lipoteichoic acid synthesis (n=24), linked, N-acetylglucosamine substituted, EC 2.7.8.-
   Isoheptadecanoyllipoteichoic acid (n=24), linked, unsubstituted + 24 UDP-N-acetyl-alpha-D-glucosamine(2-) <=> 24 proton + Isoheptadecanoyllipoteichoic acid (n=24), linked, N-acetyl-D-glucosamine + 24 UDP  (cytosol)
   Genes: WCM_RS17640

23. UDP-N-acetylenolpyruvoylglucosamine reductase, EC 1.1.1.158
   proton + Nicotinamide adenine dinucleotide phosphate - reduced + UDP-N-acetyl-3-O-(1-carboxyvinyl)-D-glucosamine => Nicotinamide adenine dinucleotide phosphate + UDP-N-acetylmuramate  (cytosol)
   Genes: WP_001016695.1 or WCM_RS16585

24. UDP-N-acetylmuramoyl-L-alanine synthetase, EC 6.3.2.8
   L-alanine + ATP + UDP-N-acetylmuramate => ADP + proton + hydrogenphosphate + UDP-N-acetylmuramoyl-L-alanine  (cytosol)
   Genes: WCM_RS13720 or (WP_000044837.1 or WP_000919231.1)

25. UDP-N-acetylmuramoyl-L-alanyl-D-glutamate synthetase, EC 6.3.2.9
   ATP + D-Glutamate + UDP-N-acetylmuramoyl-L-alanine => ADP + proton + hydrogenphosphate + UDP-N-acetylmuramoyl-L-alanyl-D-glutamate  (cytosol)
   Genes: WCM_RS13735

26. UDP-N-acetylmuramoyl-L-alanyl-D-glutamate:L-lysine ligase
   ATP + L-lysine + UDP-N-acetylmuramoyl-L-alanyl-D-glutamate <=> ADP + proton + hydrogenphosphate + UDP-N-acetylmuramoyl-L-alanyl-alpha-D-glutamyl-L-lysine  (cytosol)
   Genes: WCM_RS21980 or WP_000192742.1

27. UDP-N-acetylmuramoyl-L-alanyl-D-glutamyl-meso-2,6-diaminopimelate synthetase, EC 6.3.2.13
   meso-2,6-Diaminoheptanedioate + ATP + UDP-N-acetylmuramoyl-L-alanyl-D-glutamate => ADP + proton + hydrogenphosphate + UDP-N-acetylmuramoyl-L-alanyl-D-gamma-glutamyl-meso-2,6-diaminopimelate  (cytosol)
   Genes: WCM_RS13750

28. UDP-N-acetylmuramoyl-L-alanyl-D-glutamyl-meso-2,6-diaminopimeloyl-D-alanyl-D-alanine synthetase, EC 6.3.2.15
   D-Alanyl-D-alanine + ATP + UDP-N-acetylmuramoyl-L-alanyl-D-gamma-glutamyl-meso-2,6-diaminopimelate => ADP + proton + hydrogenphosphate + UDP-N-acetylmuramoyl-L-alanyl-D-glutamyl-meso-2,6-diaminopimeloyl-D-alanyl-D-alanine  (cytosol)

29. phospho-N-acetylmuramoyl-pentapeptide-transferase (meso-2,6-diaminopimelate), EC 2.7.8.13
   Undecaprenyl phosphate + UDP-N-acetylmuramoyl-L-alanyl-D-glutamyl-meso-2,6-diaminopimeloyl-D-alanyl-D-alanine => Undecaprenyl-diphospho-N-acetylmuramoyl-L-alanyl-D-glutamyl-meso-2,6-diaminopimeloyl-D-alanyl-D-alanine + UMP  (cytosol)
   Genes: WCM_RS13740 or WP_000964131.1

30. UDP-N-acetylglucosamine-N-acetylmuramyl-(pentapeptide)pyrophosphoryl-undecaprenol N-acetylglucosamine transferase, EC 2.4.1.227
   UDP-N-acetyl-alpha-D-glucosamine(2-) + Undecaprenyl-diphospho-N-acetylmuramoyl-L-alanyl-D-glutamyl-meso-2,6-diaminopimeloyl-D-alanyl-D-alanine => proton + Undecaprenyl-diphospho-N-acetylmuramoyl-(N-acetylglucosamine)-L-ala-D-glu-meso-2,6-diaminopimeloyl-D-ala-D-ala + UDP  (cytosol)
   Genes: WP_001514908.1 or WCM_RS13725

31. glutamine synthetase (uaagmda), EC 6.3.1.2
   ATP + Ammonium + Undecaprenyl-diphospho-N-acetylmuramoyl-(N-acetylglucosamine)-L-ala-D-glu-meso-2,6-diaminopimeloyl-D-ala-D-ala => ADP + proton + hydrogenphosphate + Undecaprenyl-diphospho-N-acetylmuramoyl-(N-acetylglucosamine)-L-alanyl-D-glutaminyl-meso-2,6-diaminopimeloyl-D-alanyl-D-alanine  (cytosol)
   Genes: WCM_RS17250

32. Peptidoglycan subunit synthesis
   Peptidoglycan polymer (n-1 subunits) + proton + Undecaprenyl-diphospho-N-acetylmuramoyl-(N-acetylglucosamine)-L-ala-D-glu-meso-2,6-diaminopimeloyl-D-ala-D-ala => Peptidoglycan polymer (n subunits) + Carbon dioxide + Undecaprenyl diphosphate  (cytosol)
   Genes: WCM_RS13440 or WCM_RS19665

33. undecaprenyl-diphosphatase, EC 3.6.1.27
   Water + Undecaprenyl diphosphate => proton + hydrogenphosphate + Undecaprenyl phosphate  (cytosol)
   Genes: WP_001295291.1 or WP_001281928.1 or WCM_RS21290

34. UDP-N-acetylglucosamine:undecaprenylphosphate N-acetylglucosamine -1-phosphate transferase, EC 2.7.8.33
   UDP-N-acetyl-alpha-D-glucosamine(2-) + Undecaprenyl phosphate => UMP + Undecaprenyl diphospho N-acetyl-glucosamine  (cytosol)
   Genes: WCM_RS17640

35. phospho-N-acetylmuramoyl-pentapeptide-transferase (gamma-glutamate), EC 2.7.8.13
   UDP-N-acetylmuramoyl-L-alanyl-gamma-D-glutamyl-L-lysyl-D-alanyl-D-alanine + Undecaprenyl phosphate => Undecaprenyl-diphospho-N-acetylmuramoyl-L-alanyl-gamma-D-glutamyl-L-lysyl-D-alanyl-D-alanine + UMP  (cytosol)
   Genes: WP_000964131.1 or WCM_RS13740

36. UDP-N-acetylglucosamine-N-acetylmuramyl-(pentapeptide)pyrophosphoryl-undecaprenol N-acetylglucosamine transferase, EC 2.4.1.227
   Undecaprenyl-diphospho-N-acetylmuramoyl-L-alanyl-gamma-D-glutamyl-L-lysyl-D-alanyl-D-alanine + UDP-N-acetyl-alpha-D-glucosamine(2-) => proton + Undecaprenyl-diphospho-N-acetylmuramoyl-(N-acetylglucosamine)-L-alanyl-gamma-D-glutamyl-L-lysyl-D-alanyl-D-alanine + UDP  (cytosol)
   Genes: WCM_RS13725 or WP_001514908.1

37. glutamine synthetase (uaaGgla), EC 6.3.1.2
   ATP + Ammonium + Undecaprenyl-diphospho-N-acetylmuramoyl-(N-acetylglucosamine)-L-alanyl-gamma-D-glutamyl-L-lysyl-D-alanyl-D-alanine => ADP + proton + hydrogenphosphate + Undecaprenyl-diphospho-N-acetylmuramoyl-(N-acetylglucosamine)-L-alanyl-D-isoglutaminyl-L-lysyl-D-alanyl-D-alanine  (cytosol)
   Genes: WCM_RS17250

38. Undecaprenyl diphosphate synthase, EC 2.5.1.31
   Farnesyl diphosphate + 8 Isopentenyl diphosphate => 8 Diphosphate + Undecaprenyl diphosphate  (cytosol)
   Genes: WCM_RS13320

39. URFGTT, EC 2.1.1.-
   2-Octaprenyl-6-methoxy-1,4-benzoquinone + S-Adenosyl-L-methionine => 2-Octaprenyl-3-methyl-6-methoxy-1,4-benzoquinone + S-Adenosyl-L-homocysteine + proton  (cytosol)
   Genes: 1169330.3.1274_13.peg